Nicotinate and nicotinamide metabolism in Campylobacter jejuni subsp. doylei (strain ATCC BAA-1458 / RM4099 / 269.97)
Subsystem of Path2Models BMID000000141458, a genome-scale metabolic model of Campylobacter jejuni subsp. doylei (strain ATCC BAA-1458 / RM4099 / 269.97). It holds 7 reactions and 4 genes.
The model assigns no subsystems; reactions are grouped by the KEGG pathway of their KEGG reaction, so a group may be only a fragment of its pathway. Arrows are two-way because the pipeline did not curate directions.

1. Nicotinate D-ribonucleotide:diphosphate phosphoribosyltransferase, EC 2.4.2.11
   H(+) + nicotinate + 5-phosphoribosyl diphosphate <=> diphosphate(3-) + nicotinate beta-D-ribonucleotide  (intracellular)
   Genes: JJD26997_0227

2. Nicotinate D-ribonucleotide phosphohydrolase, EC 3.1.3.5
   nicotinate beta-D-ribonucleotide + H2O <=> beta-D-ribosylnicotinate + phosphate  (intracellular)
   Genes: JJD26997_1670

3. deamido-NAD+:ammonia ligase (AMP-forming), EC 6.3.1.5, 6.3.5.1
   H(+) + diphosphate(3-) + AMP + NAD(+) <=> NH4(+) + ATP + deamido-NAD(2-)  (intracellular)
   Genes: JJD26997_1200

4. Deamido-NAD+:L-glutamine amido-ligase (AMP-forming), EC 6.3.1.5, 6.3.5.1
   H2O + ATP + deamido-NAD(2-) + L-glutamine zwitterion <=> H(+) + diphosphate(3-) + AMP + NAD(+) + L-glutamate  (intracellular)
   Genes: JJD26997_1200

5. ATP:NAD+ 2'-phosphotransferase, EC 2.7.1.23
   H(+) + NADP(+) + ADP <=> ATP + NAD(+)  (intracellular)
   Genes: JJD26997_1358

6. NADPH:NAD+ oxidoreductase, EC 1.6.1.1, 1.6.1.2
   NADPH + NAD(+) <=> NADH(2-) + NADP(+)  (intracellular)
   Genes: JJD26997_1358

7. Nicotinamide ribonucleotide phosphohydrolase, EC 3.1.3.5
   H2O + beta-nicotinamide D-ribonucleotide <=> beta-nicotinamide D-riboside + phosphate  (intracellular)
   Genes: JJD26997_1670

Genes: JJD26997_1670, JJD26997_1200, JJD26997_0227, JJD26997_1358